Path2Models BMID000000142780: Pyruvate metabolism
Organism: Fibrella aestuarina BUZ 2
30 reactions and 32 genes.
The model assigns no subsystems; reactions are grouped by the KEGG pathway of their KEGG reaction, so a group may be only a fragment of its pathway. Arrows are two-way because the pipeline did not curate directions.

1. Acetyl-CoA:acetyl-CoA C-acetyltransferase, EC 2.3.1.16, 2.3.1.9
   CoA + acetoacetyl-CoA(4-) <-> 2 acetyl-CoA(4-)  (intracellular)
   Genes: FAES_1605 or FAES_3365

2. acetyl-CoA:enzyme N6-(dihydrolipoyl)lysine S-acetyltransferase, EC 2.3.1.12
   dihydrolipoylprotein + acetyl-CoA(4-) <-> CoA + [Dihydrolipoyllysine-residue acetyltransferase] S-acetyldihydrolipoyllysine  (intracellular)
   Genes: FAES_2088 or FAES_1037 or FAES_1145 or FAES_1864 or FAES_4625

3. R03270, EC 1.2.4.1
   H(+) + [Dihydrolipoyllysine-residue acetyltransferase] S-acetyldihydrolipoyllysine + Thiamine diphosphate <-> 2-Hydroxyethyl-ThPP + Enzyme N6-(lipoyl)lysine  (intracellular)
   Genes: FAES_1145 or FAES_4625 or FAES_1037 or FAES_1864 or FAES_2088

4. pyruvate:thiamin diphosphate acetaldehydetransferase (decarboxylating), EC 1.2.4.1, 2.2.1.6, 4.1.1.1
   H(+) + H(+) + pyruvate + Thiamine diphosphate <-> CO(2) + 2-Hydroxyethyl-ThPP  (intracellular)
   Genes: FAES_1145 or FAES_4625 or FAES_4925 or FAES_4926 or FAES_1037 or FAES_1864 or FAES_2088

5. ATP:oxaloacetate carboxy-lyase (transphosphorylating;phosphoenolpyruvate-forming), EC 4.1.1.49
   CO(2) + ADP + phosphoenolpyruvate <-> ATP + oxaloacetate  (intracellular)
   Genes: FAES_5257

6. (S)-malate:NAD+ oxidoreductase, EC 1.1.1.299, 1.1.1.37, 1.1.1.38
   H(+) + NADH(2-) + oxaloacetate <-> NAD(+) + (S)-malate  (intracellular)
   Genes: FAES_4618

7. (S)-malate hydro-lyase (fumarate-forming), EC 4.2.1.2
   H2O + fumarate(2-) <-> (S)-malate  (intracellular)
   Genes: FAES_2902

8. (S)-Malate:NADP+ oxidoreductase(oxaloacetate-decarboxylating), EC 1.1.1.38, 1.1.1.39, 1.1.1.40, 4.1.1.3
   CO(2) + pyruvate + NADPH <-> NADP(+) + (S)-malate  (intracellular)
   Genes: FAES_2931

9. (S)-Malate:(acceptor) oxidoreductase, EC 1.1.5.4, 1.1.99.16
   H(+) + FAD + (S)-malate <-> H(+) + FADH2 + oxaloacetate  (intracellular)
   Genes: FAES_2911

10. Pyruvate:carbon-dioxide ligase (ADP-forming), EC 6.4.1.1
   pyruvate + ATP + bicarbonate <-> H(+) + oxaloacetate + ADP + phosphate  (intracellular)
   Genes: FAES_3520

11. phosphate:oxaloacetate carboxy-lyase (adding phosphate;phosphoenolpyruvate-forming), EC 4.1.1.31
   H(+) + oxaloacetate + phosphate <-> CO(2) + H2O + phosphoenolpyruvate  (intracellular)
   Genes: FAES_5257

12. (S)-malate:NAD+ oxidoreductase (decarboxylating), EC 1.1.1.38, 1.1.1.39, 1.1.1.40, 4.1.1.3
   NAD(+) + (S)-malate <-> NADH(2-) + CO(2) + pyruvate  (intracellular)
   Genes: FAES_2931

13. pyruvate:ferredoxin 2-oxidoreductase (CoA-acetylating), EC 1.2.7.-, 1.2.7.1
   H(+) + CO(2) + reduced ferredoxin + acetyl-CoA(4-) <-> CoA + oxidized ferredoxin + pyruvate  (intracellular)
   Genes: FAES_1037 or FAES_1145 or FAES_1864 or FAES_2088 or FAES_4625

14. ATP:pyruvate 2-O-phosphotransferase, EC 2.7.1.40
   pyruvate + ATP <-> H(+) + ADP + phosphoenolpyruvate  (intracellular)
   Genes: FAES_0835 or FAES_4610 or FAES_4668

15. ATP:pyruvate,water phosphotransferase, EC 2.7.9.2
   H2O + pyruvate + ATP <-> 2 H(+) + AMP + phosphoenolpyruvate + phosphate  (intracellular)
   Genes: FAES_4668 or FAES_0835

16. NTP:pyruvate O2-phosphotransferase, EC 2.7.1.40
   pyruvate + ribonucleoside triphosphate <-> ribonucleoside diphosphate + phosphoenolpyruvate  (intracellular)
   Genes: FAES_0835 or FAES_4668

17. GTP:oxaloacetate carboxy-lyase (adding GTP;phosphoenolpyruvate-forming), EC 4.1.1.32
   H(+) + oxaloacetate + GTP <-> CO(2) + GDP(2-) + phosphoenolpyruvate  (intracellular)
   Genes: FAES_5257

18. ITP:oxaloacetate carboxy-lyase (adding ITP; phosphoenolpyruvate-forming), EC 4.1.1.32, 4.1.1.49
   H(+) + CO(2) + phosphoenolpyruvate + IDP <-> ITP(3-) + oxaloacetate  (intracellular)
   Genes: FAES_5257

19. oxaloacetate carboxy-lyase (pyruvate-forming), EC 1.1.1.38, 1.1.1.40, 4.1.1.-, 4.1.1.3
   H(+) + oxaloacetate <-> CO(2) + pyruvate  (intracellular)
   Genes: FAES_3520

20. (R)-Lactate:NAD+ oxidoreductase, EC 1.1.1.28
   H(+) + NADH(2-) + pyruvate <-> (R)-lactate + NAD(+)  (intracellular)
   Genes: FAES_2890

21. enzyme N6-(dihydrolipoyl)lysine:NAD+ oxidoreductase, EC 1.8.1.4
   H(+) + NADH(2-) + Enzyme N6-(lipoyl)lysine <-> dihydrolipoylprotein + NAD(+)  (intracellular)
   Genes: FAES_1037 or FAES_1864 or FAES_1865 or FAES_1866 or FAES_2024 or FAES_1145 or FAES_2088 or FAES_4625

22. Acetyl-CoA:formate C-acetyltransferase, EC 1.97.1.4, 2.3.1.54
   CoA + pyruvate <-> acetyl-CoA(4-) + formate  (intracellular)
   Genes: FAES_1037 or FAES_1145 or FAES_1864 or FAES_2088 or FAES_4625

23. acetyl-CoA:3-methyl-2-oxobutanoate C-acetyltransferase (thioester-hydrolysing, carboxymethyl-forming), EC 2.3.3.13, 4.1.3.12
   H2O + acetyl-CoA(4-) + 3-methyl-2-oxobutanoate <-> H(+) + CoA + (2S)-2-isopropylmalate(2-)  (intracellular)
   Genes: FAES_4905

24. acetyl adenylate:CoA acetyltransferase, EC 6.2.1.1
   H(+) + AMP + acetyl-CoA(4-) <-> CoA + acetyl AMP  (intracellular)
   Genes: FAES_2797

25. ATP:acetate adenylyltransferase, EC 6.2.1.1
   H(+) + acetate + ATP <-> diphosphate(3-) + acetyl AMP  (intracellular)
   Genes: FAES_2797

26. Acetyl-CoA:carbon-dioxide ligase (ADP-forming), EC 6.4.1.2
   H(+) + malonyl-CoA(5-) + ADP + phosphate <-> acetyl-CoA(4-) + ATP + bicarbonate  (intracellular)
   Genes: FAES_0906 or FAES_0950 or FAES_0951 or FAES_2093

27. Acetate:CoA ligase (ADP-forming), EC 6.2.1.13
   CoA + acetate + ATP <-> acetyl-CoA(4-) + ADP + phosphate  (intracellular)
   Genes: FAES_2797

28. (S)-malate:NADP+ oxidoreductase, EC 1.1.1.299, 1.1.1.82
   H(+) + oxaloacetate + NADPH <-> NADP(+) + (S)-malate  (intracellular)
   Genes: FAES_4618

29. (R)-S-Lactoylglutathione methylglyoxal-lyase (isomerizing), EC 4.4.1.5
   methylglyoxal + glutathione <-> (R)-S-lactoylglutathionate(1-)  (intracellular)
   Genes: FAES_1143

30. Succinate:ubiquinone oxidoreductase, EC 1.3.5.1
   succinate(2-) + Ubiquinone <-> Ubiquinol + fumarate(2-)  (intracellular)
   Genes: FAES_0571 or FAES_0572 or FAES_0573

Genes: FAES_1145, FAES_4625, FAES_4925, FAES_4926, FAES_1037, FAES_1864, FAES_2088, FAES_0835, FAES_4610, FAES_4668, FAES_1865, FAES_1866, FAES_2024, FAES_5257, FAES_2902, FAES_4618, FAES_3520, FAES_1605, FAES_3365, FAES_4905, FAES_1143, FAES_2890, FAES_2931, FAES_2911, FAES_2797, FAES_0906, FAES_0950, FAES_0951, FAES_2093, FAES_0571, FAES_0572, FAES_0573